One subsystem of SRR9220356.asm1 (Gibbons-Lab/2021_microbiome_course_data), a genome-scale metabolic model of an organism or community that the file does not name: 411 reactions and 331 genes (part 1 of 3).
The model file names no subsystems; reactions are grouped by the subsystem or pathway that their identifiers have in BiGG, VMH, KEGG or MetaCyc, so a group may be only a fragment of its pathway.

1. 1,2 diacylglycerol transport via flipping (periplasm to cytoplasm, n-C14:0)
   1,2-Diacyl-sn-glycerol (ditetradecanoyl, n-C14:0) [periplasm] => 1,2-Diacyl-sn-glycerol (ditetradecanoyl, n-C14:0) [cytosol]

2. 1,2 diacylglycerol transport via flipping (periplasm to cytoplasm, n-C16:0)
   1,2-Diacyl-sn-glycerol (dihexadecanoyl, n-C16:0) [periplasm] => 1,2-Diacyl-sn-glycerol (dihexadecanoyl, n-C16:0) [cytosol]

3. 1,2 diacylglycerol transport via flipping (periplasm to cytoplasm, n-C18:0)
   1,2-Diacyl-sn-glycerol (dioctadecanoyl, n-C18:0) [periplasm] => 1,2-Diacyl-sn-glycerol (dioctadecanoyl, n-C18:0) [cytosol]

4. 1,2 diacylglycerol transport via flipping (periplasm to cytoplasm, n-C18:1)
   1,2-Diacyl-sn-glycerol (dioctadec-11-enoyl, n-C18:1) [periplasm] => 1,2-Diacyl-sn-glycerol (dioctadec-11-enoyl, n-C18:1) [cytosol]

5. (R)-Propane-1,2-diol facilitated transport (periplasm)
   (R)-Propane-1,2-diol [periplasm] <=> (R)-Propane-1,2-diol [cytosol]
   Genes: k141_59_44

6. (S)-Propane-1,2-diol facilitated transport (periplasm)
   (S)-Propane-1,2-diol [periplasm] <=> (S)-Propane-1,2-diol [cytosol]
   Genes: k141_59_44

7. 1,4-alpha-D-glucan transport via ABC system (periplasm)
   1,4-alpha-D-glucan [periplasm] + ATP [cytosol] + H2O [cytosol] => 1,4-alpha-D-glucan [cytosol] + ADP [cytosol] + H+ [cytosol] + Phosphate [cytosol]
   Genes: k141_51_114 and k141_51_115 and k141_51_116 and k141_51_117

8. 2,3-diaminopropionate transport in via proton symport
   2,3-diaminopropionate [periplasm] + H+ [periplasm] => 2,3-diaminopropionate [cytosol] + H+ [cytosol]

9. 2 5 diketo D gluconate transport via proton symport  reversible  periplasm
   2,5-diketo-D-gluconate [periplasm] + H+ [periplasm] => 2,5-diketo-D-gluconate [cytosol] + H+ [cytosol]

10. 2-Acyl-sn-glycero-3-phosphatidate (n-C12:0) transporter via facilitated diffusion (periplasm)
   2-dodecanoyl-sn-glycerol 3-phosphate [periplasm] => 2-dodecanoyl-sn-glycerol 3-phosphate [cytosol]
   Genes: k141_64_114

11. 2-Acyl-sn-glycero-3-phosphatidate (n-C14:1) transporter via facilitated diffusion (periplasm)
   2-tetradec-7-enoyl-sn-glycerol 3-phosphate [periplasm] => 2-tetradec-7-enoyl-sn-glycerol 3-phosphate [cytosol]
   Genes: k141_64_114

12. 2-Acyl-sn-glycero-3-phosphatidate (n-C16:1) transporter via facilitated diffusion (periplasm)
   2-hexadec-9-enoyl-sn-glycerol 3-phosphate [periplasm] => 2-hexadec-9-enoyl-sn-glycerol 3-phosphate [cytosol]
   Genes: k141_64_114

13. 2-Acyl-sn-glycero-3-phosphoethanolamine (n-C12:0) transporter via facilitated diffusion (periplasm)
   2-Acyl-sn-glycero-3-phosphoethanolamine (n-C12:0) [periplasm] => 2-Acyl-sn-glycero-3-phosphoethanolamine (n-C12:0) [cytosol]
   Genes: k141_64_114

14. 2-Acyl-sn-glycero-3-phosphoethanolamine (n-C14:0) transporter via facilitated diffusion (periplasm)
   2-Acyl-sn-glycero-3-phosphoethanolamine (n-C14:0) [periplasm] => 2-Acyl-sn-glycero-3-phosphoethanolamine (n-C14:0) [cytosol]
   Genes: k141_64_114

15. 2-Acyl-sn-glycero-3-phosphoethanolamine (n-C14:1) transporter via facilitated diffusion (periplasm)
   2-Acyl-sn-glycero-3-phosphoethanolamine (n-C14:1) [periplasm] => 2-Acyl-sn-glycero-3-phosphoethanolamine (n-C14:1) [cytosol]
   Genes: k141_64_114

16. 2-Acyl-sn-glycero-3-phosphoethanolamine (n-C16:0) transporter via facilitated diffusion (periplasm)
   2-Acyl-sn-glycero-3-phosphoethanolamine (n-C16:0) [periplasm] => 2-Acyl-sn-glycero-3-phosphoethanolamine (n-C16:0) [cytosol]
   Genes: k141_64_114

17. 2-Acyl-sn-glycero-3-phosphoethanolamine (n-C16:1) transporter via facilitated diffusion (periplasm)
   2-Acyl-sn-glycero-3-phosphoethanolamine (n-C16:1) [periplasm] => 2-Acyl-sn-glycero-3-phosphoethanolamine (n-C16:1) [cytosol]
   Genes: k141_64_114

18. 2-Acyl-sn-glycero-3-phosphoethanolamine (n-C18:0) transporter via facilitated diffusion (periplasm)
   2-Acyl-sn-glycero-3-phosphoethanolamine (n-C18:0) [periplasm] => 2-Acyl-sn-glycero-3-phosphoethanolamine (n-C18:0) [cytosol]
   Genes: k141_64_114

19. 2-Acyl-sn-glycero-3-phosphoethanolamine (n-C18:1) transporter via facilitated diffusion (periplasm)
   2-Acyl-sn-glycero-3-phosphoethanolamine (n-C18:1) [periplasm] => 2-Acyl-sn-glycero-3-phosphoethanolamine (n-C18:1) [cytosol]
   Genes: k141_64_114

20. 2-Acyl-sn-glycero-3-phosphoglycerol (n-C12:0) transporter via facilitated diffusion (periplasm)
   2-Acyl-sn-glycero-3-phosphoglycerol (n-C12:0) [periplasm] => 2-Acyl-sn-glycero-3-phosphoglycerol (n-C12:0) [cytosol]
   Genes: k141_64_114

21. 2-Acyl-sn-glycero-3-phosphoglycerol (n-C14:0) transporter via facilitated diffusion (periplasm)
   2-Acyl-sn-glycero-3-phosphoglycerol (n-C14:0) [periplasm] => 2-Acyl-sn-glycero-3-phosphoglycerol (n-C14:0) [cytosol]
   Genes: k141_64_114

22. 2-Acyl-sn-glycero-3-phosphoglycerol (n-C14:1) transporter via facilitated diffusion (periplasm)
   2-Acyl-sn-glycero-3-phosphoglycerol (n-C14:1) [periplasm] => 2-Acyl-sn-glycero-3-phosphoglycerol (n-C14:1) [cytosol]
   Genes: k141_64_114

23. 2-Acyl-sn-glycero-3-phosphoglycerol (n-C16:0) transporter via facilitated diffusion (periplasm)
   2-Acyl-sn-glycero-3-phosphoglycerol (n-C16:0) [periplasm] => 2-Acyl-sn-glycero-3-phosphoglycerol (n-C16:0) [cytosol]
   Genes: k141_64_114

24. 2-Acyl-sn-glycero-3-phosphoglycerol (n-C16:1) transporter via facilitated diffusion (periplasm)
   2-Acyl-sn-glycero-3-phosphoglycerol (n-C16:1) [periplasm] => 2-Acyl-sn-glycero-3-phosphoglycerol (n-C16:1) [cytosol]
   Genes: k141_64_114

25. 2-Acyl-sn-glycero-3-phosphoglycerol (n-C18:0) transporter via facilitated diffusion (periplasm)
   2-Acyl-sn-glycero-3-phosphoglycerol (n-C18:0) [periplasm] => 2-Acyl-sn-glycero-3-phosphoglycerol (n-C18:0) [cytosol]
   Genes: k141_64_114

26. 2-Acyl-sn-glycero-3-phosphoglycerol (n-C18:1) transporter via facilitated diffusion (periplasm)
   2-Acyl-sn-glycero-3-phosphoglycerol (n-C18:1) [periplasm] => 2-Acyl-sn-glycero-3-phosphoglycerol (n-C18:1) [cytosol]
   Genes: k141_64_114

27. 2 ketogluconate transporter
   2-Dehydro-D-gluconate [periplasm] + H+ [periplasm] => 2-Dehydro-D-gluconate [cytosol] + H+ [cytosol]
   Genes: k141_48_158

28. D Glycerate 2 phosphate phosphate antiporter periplasm
   D-Glycerate 2-phosphate [periplasm] + Phosphate [cytosol] => D-Glycerate 2-phosphate [cytosol] + Phosphate [periplasm]
   Genes: k141_55_115

29. H+/Isovalerate symport (periplasm)
   3-Methylbutanoic acid [periplasm] + H+ [periplasm] => 3-Methylbutanoic acid [cytosol] + H+ [cytosol]
   Genes: k141_51_67

30. Na+/Isovalerate symport (periplasm)
   3-Methylbutanoic acid [periplasm] + Sodium [periplasm] => 3-Methylbutanoic acid [cytosol] + Sodium [cytosol]
   Genes: k141_51_67

31. 3OXOADPt LPAREN pp RPAREN
   3-Oxoadipate [periplasm] + H+ [periplasm] => 3-Oxoadipate [cytosol] + H+ [cytosol]
   Genes: k141_87_194

32. 3 Phospho D glycerate phosphate antiporter periplasm
   3-Phospho-D-glycerate [periplasm] + Phosphate [cytosol] => 3-Phospho-D-glycerate [cytosol] + Phosphate [periplasm]
   Genes: k141_55_115

33. P-aminobenzoyl glutamate:H+ symporter
   4-aminobenzoyl-glutamate [periplasm] + H+ [periplasm] => 4-aminobenzoyl-glutamate [cytosol] + H+ [cytosol]

34. 4 hydroxyphenylacetate transport in via proton symport periplasm
   4-Hydroxyphenylacetate [periplasm] + H+ [periplasm] => 4-Hydroxyphenylacetate [cytosol] + H+ [cytosol]
   Genes: k141_55_108 or k141_64_209

35. 4 hydroxyphenylacetate transport in via proton symport periplasm
   4 Hydroxyphenylacetic acid C8H8O3 [periplasm] + H+ [periplasm] => 4 Hydroxyphenylacetic acid C8H8O3 [cytosol] + H+ [cytosol]
   Genes: k141_55_108

36. 4-hydroxy-L-threonine transport
   4-Hydroxy-L-threonine [periplasm] + H+ [periplasm] => 4-Hydroxy-L-threonine [cytosol] + H+ [cytosol]
   Genes: k141_100_124

37. 4 Oxopentanoate transport via Na symport
   4 Oxopentanoate [periplasm] + Sodium [periplasm] => 4 Oxopentanoate [cytosol] + Sodium [cytosol]
   Genes: k141_51_67

38. 5-Dehydro-D-gluconate transport via proton symport, reversible (periplasm)
   5-Dehydro-D-gluconate [periplasm] + H+ [periplasm] => 5-Dehydro-D-gluconate [cytosol] + H+ [cytosol]
   Genes: k141_62_14

39. 5-Methylthio-D-ribose transport via proton symport (periplasm)
   5-Methylthio-D-ribose [periplasm] + H+ [periplasm] => 5-Methylthio-D-ribose [cytosol] + H+ [cytosol]

40. Acetoacetate transport via proton symport  (periplasm)
   Acetoacetate [periplasm] + H+ [periplasm] => Acetoacetate [cytosol] + H+ [cytosol]
   Genes: k141_68_10

41. Acetaldehyde reversible transport (periplasm)
   Acetaldehyde [periplasm] <=> Acetaldehyde [cytosol]
   Genes: none (spontaneous)

42. N-acetylneuraminate proton symport (periplasm)
   N-Acetylneuraminate [periplasm] + H+ [periplasm] => N-Acetylneuraminate [cytosol] + H+ [cytosol]
   Genes: k141_100_216

43. Citrate transport via sodium symport  periplasm
   Cis-Aconitate [periplasm] + Sodium [periplasm] => Cis-Aconitate [cytosol] + Sodium [cytosol]
   Genes: k141_20_23

44. Cisaconitate transport periplasm
   Cis-Aconitate [periplasm] => Cis-Aconitate [cytosol]
   Genes: k141_20_23

45. O-Acetyl-L-serine export via facilitated transport
   O-Acetyl-L-serine [cytosol] => O-Acetyl-L-serine [periplasm]
   Genes: k141_87_185 or k141_95_30

46. Acetate reversible transport via proton symport (periplasm)
   Acetate [periplasm] + H+ [periplasm] => Acetate [cytosol] + H+ [cytosol]
   Genes: k141_111_91 or k141_51_67

47. Na+/Acetate symport (periplasm)
   Acetate [periplasm] + Sodium [periplasm] => Acetate [cytosol] + Sodium [cytosol]
   Genes: k141_51_67

48. Acetate transport in via proton symport
   Acetate [periplasm] + 2 H+ [periplasm] => Acetate [cytosol] + 2 H+ [cytosol]
   Genes: k141_14_12

49. Adenine transport via proton symport (reversible) (periplasm)
   Adenine [periplasm] + H+ [periplasm] => Adenine [cytosol] + H+ [cytosol]
   Genes: k141_48_114 or k141_48_135 or k141_48_180

50. Adenosine transport in via proton symport (periplasm)
   Adenosine [periplasm] + H+ [periplasm] => Adenosine [cytosol] + H+ [cytosol]
   Genes: k141_64_5 or k141_87_30

51. AEP transport via ABC system periplasm
   2-Aminoethylphosphonate [periplasm] + ATP [cytosol] + H2O [cytosol] => 2-Aminoethylphosphonate [cytosol] + ADP [cytosol] + H+ [cytosol] + Phosphate [cytosol]
   Genes: k141_87_52 or (k141_100_194 and k141_98_319) or (k141_51_22 and k141_51_23 and k141_51_24)

52. Aminoimidazole riboside facilitated transport periplasm
   Aminoimidazole-riboside [periplasm] <=> Aminoimidazole-riboside [cytosol]

53. 2-oxoglutarate reversible transport via symport (periplasm)
   2-Oxoglutarate [periplasm] + H+ [periplasm] => 2-Oxoglutarate [cytosol] + H+ [cytosol]
   Genes: k141_87_194

54. D-alanyl-D-alanine (DalaDala) transport via ABC system (periplasm)
   D-Alanyl-D-alanine [periplasm] + ATP [cytosol] + H2O [cytosol] => ADP [cytosol] + D-Alanyl-D-alanine [cytosol] + H+ [cytosol] + Phosphate [cytosol]
   Genes: (k141_48_6 and k141_51_53 and k141_98_821 and k141_98_977) or (k141_51_53 and k141_98_821 and k141_98_944 and k141_98_977) or (k141_48_3 and k141_48_4 and k141_48_5 and k141_48_6 and k141_48_7) or (k141_48_6 and k141_51_53 and k141_98_821 and k141_98_944 and k141_98_977)

55. Allantoin transport in via proton symport (periplasm)
   Allantoin [periplasm] + H+ [periplasm] => Allantoin [cytosol] + H+ [cytosol]
   Genes: k141_98_9

56. D-allose transport via ABC system (periplasm)
   D-Allose [periplasm] + ATP [cytosol] + H2O [cytosol] => ADP [cytosol] + D-Allose [cytosol] + H+ [cytosol] + Phosphate [cytosol]
   Genes: k141_51_39 and k141_51_40 and k141_51_41

57. Ampicilin transport  periplasm
   Ampicillin [periplasm] => Ampicillin [cytosol]

58. L-asparagine reversible transport via proton symport (periplasm)
   L-Asparagine [periplasm] + H+ [periplasm] => L-Asparagine [cytosol] + H+ [cytosol]
   Genes: k141_82_26

59. Arsenite transporter via sodium antiport (periplasm)
   Arsenite [cytosol] + Sodium [periplasm] => Arsenite [periplasm] + Sodium [cytosol]

60. Arsenate reversible transport via symport (periplasm)
   Arsenate [periplasm] + H+ [periplasm] => Arsenate [cytosol] + H+ [cytosol]
   Genes: k141_102_55 or k141_39_33

61. L-aspartate transport via ABC system (periplasm), EC 3.6.3.21
   L-Aspartate [periplasm] + ATP [cytosol] + H2O [cytosol] => ADP [cytosol] + L-Aspartate [cytosol] + H+ [cytosol] + Phosphate [cytosol]
   Genes: (k141_100_266 and k141_100_267 and k141_100_268 and k141_100_269) or (k141_100_269 and k141_98_127 and k141_98_128 and k141_98_129) or (k141_98_125 and k141_98_127 and k141_98_128 and k141_98_129)

62. L-aspartate uptake via facillitated diffusion
   L-Aspartate [periplasm] <=> L-Aspartate [cytosol]
   Genes: k141_98_775

63. Succinate:aspartate antiporter (periplasm)
   L-Aspartate [periplasm] + Succinate [cytosol] <=> L-Aspartate [cytosol] + Succinate [periplasm]
   Genes: k141_51_5 or k141_89_114 or k141_98_97

64. Succinate transport via diffusion in (periplasm)
   Succinate [periplasm] <=> Succinate [cytosol]
   Genes: k141_98_775

65. Citrate transport via succinate antiport (periplasm)
   Citrate [periplasm] + Succinate [cytosol] => Citrate [cytosol] + Succinate [periplasm]
   Genes: k141_98_88

66. Succinate transport via proton symport (2 H) (periplasm)
   2 H+ [periplasm] + Succinate [periplasm] => 2 H+ [cytosol] + Succinate [cytosol]
   Genes: k141_111_91 or k141_14_12

67. Succinate:fumarate antiporter (periplasm)
   Fumarate [periplasm] + Succinate [cytosol] <=> Fumarate [cytosol] + Succinate [periplasm]
   Genes: k141_51_5 or k141_89_114 or k141_98_97

68. Fumarate transport via diffusion in (periplasm)
   Fumarate [periplasm] <=> Fumarate [cytosol]
   Genes: k141_98_775

69. Succintate transport via proton symport (3 H) (periplasm)
   3 H+ [periplasm] + Succinate [periplasm] => 3 H+ [cytosol] + Succinate [cytosol]
   Genes: k141_51_5 or k141_89_114

70. Succinate:malate antiporter (periplasm)
   L-Malate [periplasm] + Succinate [cytosol] <=> L-Malate [cytosol] + Succinate [periplasm]
   Genes: k141_51_5 or k141_89_114 or k141_98_97

71. Succinate:D-tartrate antiporter (periplasm)
   Succinate [cytosol] + D-tartrate [periplasm] <=> Succinate [periplasm] + D-tartrate [cytosol]
   Genes: k141_51_5

72. Tartrate/succinate antiporter (periplasm)
   Succinate [cytosol] + L-tartrate [periplasm] <=> Succinate [periplasm] + L-tartrate [cytosol]
   Genes: k141_100_75

73. Aspartate transport via proton symport (2 H) (periplasm)
   L-Aspartate [periplasm] + 2 H+ [periplasm] => L-Aspartate [cytosol] + 2 H+ [cytosol]
   Genes: k141_14_12

74. L-asparate transport via proton symport (3 H) (periplasm)
   L-Aspartate [periplasm] + 3 H+ [periplasm] => L-Aspartate [cytosol] + 3 H+ [cytosol]
   Genes: k141_51_5 or k141_89_114

75. L-aspartate transport in via proton symport (periplasm)
   L-Aspartate [periplasm] + H+ [periplasm] => L-Aspartate [cytosol] + H+ [cytosol]
   Genes: k141_51_57

76. Beta-alanine transport in via proton symport (periplasm)
   Beta-Alanine [periplasm] + H+ [periplasm] => Beta-Alanine [cytosol] + H+ [cytosol]
   Genes: k141_20_71 or k141_64_311 or k141_89_39

77. Bicarbonate transport via ABC system (periplasm)
   ATP [cytosol] + H2O [cytosol] + Bicarbonate [periplasm] => ADP [cytosol] + H+ [cytosol] + Bicarbonate [cytosol] + Phosphate [cytosol]
   Genes: k141_115_133

78. Biotin transport via proton symport (periplasm)
   Biotin [periplasm] + H+ [periplasm] => Biotin [cytosol] + H+ [cytosol]

79. Butanesulfonate transport via ABC system (periplasm)
   ATP [cytosol] + Butanesulfonate [periplasm] + H2O [cytosol] => ADP [cytosol] + Butanesulfonate [cytosol] + H+ [cytosol] + Phosphate [cytosol]
   Genes: k141_115_133 or k141_98_459 or (k141_115_133 and k141_98_457) or (k141_98_456 and k141_98_459) or (k141_115_132 and k141_115_133 and k141_115_134) or (k141_98_456 and k141_98_457 and k141_98_459)

80. Butyrate transport via proton symport, reversible (periplasm)
   Butyrate (n-C4:0) [periplasm] + H+ [periplasm] => Butyrate (n-C4:0) [cytosol] + H+ [cytosol]
   Genes: k141_51_67 or k141_68_10

81. Butyrate transport via sodium symport (periplasm)
   Butyrate (n-C4:0) [periplasm] + Sodium [periplasm] => Butyrate (n-C4:0) [cytosol] + Sodium [cytosol]
   Genes: k141_51_67

82. Benzyl alcohol transport in via proton symport (periplasm)
   Benzyl alcohol [periplasm] + H+ [periplasm] => Benzyl alcohol [cytosol] + H+ [cytosol]

83. Benzoate transport in via proton symport (periplasm)
   Benzoate [periplasm] + H+ [periplasm] => Benzoate [cytosol] + H+ [cytosol]
   Genes: k141_115_139

84. Benzoate transport in via proton symport  2H
   Benzoate [periplasm] + 2 H+ [periplasm] => Benzoate [cytosol] + 2 H+ [cytosol]
   Genes: k141_14_12

85. Calcium transport via ABC system (periplasm), EC 3.6.3.8
   ATP [cytosol] + Calcium [periplasm] + H2O [cytosol] => ADP [cytosol] + Calcium [cytosol] + H+ [cytosol] + Phosphate [cytosol]
   Genes: k141_89_10

86. Catechol transport via diffusion   periplasm
   Catechol [periplasm] <=> Catechol [cytosol]

87. L-Cysteinylglycine (Cys-Gly) transport via ABC system (periplasm)
   ATP [cytosol] + Cys Gly [periplasm] + H2O [cytosol] => ADP [cytosol] + Cys Gly [cytosol] + H+ [cytosol] + Phosphate [cytosol]
   Genes: k141_48_3 and k141_48_4 and k141_48_5 and k141_48_6 and k141_48_7

88. Citrate transport via sodium symport  periplasm
   Citrate [periplasm] + Sodium [periplasm] => Citrate [cytosol] + Sodium [cytosol]
   Genes: k141_20_23

89. Citrate proton symport periplasm
   Citrate [periplasm] + H+ [periplasm] => Citrate [cytosol] + H+ [cytosol]
   Genes: k141_59_6 or k141_87_194

90. Citrate transport periplasm
   Citrate [periplasm] => Citrate [cytosol]
   Genes: k141_20_23

91. Chloramphenicol transport via diffusion  periplasm to cytosol
   Chloramphenicol [periplasm] => Chloramphenicol [cytosol]

92. CO2 transporter via diffusion (periplasm)
   CO2 [periplasm] <=> CO2 [cytosol]
   Genes: none (spontaneous)

93. Coprogen transport via ABC system (periplasm)
   ATP [cytosol] + Coprogen [periplasm] + H2O [cytosol] => ADP [cytosol] + Coprogen [cytosol] + H+ [cytosol] + Phosphate [cytosol]
   Genes: k141_111_242 and k141_111_243 and k141_111_244

94. Creatine transport via proton symport  reversible  periplasm
   Creatine cytosol [periplasm] + H+ [periplasm] => Creatine cytosol [cytosol] + H+ [cytosol]
   Genes: k141_51_17

95. L-carnitine transport via ABC system (periplasm)
   ATP [cytosol] + L-Carnitine [periplasm] + H2O [cytosol] => ADP [cytosol] + L-Carnitine [cytosol] + H+ [cytosol] + Phosphate [cytosol]
   Genes: (k141_64_296 and k141_64_297) or (k141_68_102 and k141_68_103) or (k141_64_295 and k141_64_296 and k141_64_297)

96. L-carnitine outward transport (H+ antiport)
   L-Carnitine [periplasm] + H+ [periplasm] => L-Carnitine [cytosol] + H+ [cytosol]
   Genes: k141_51_17

97. Carnitine/butyrobetaine antiporter (periplasm)
   L-Carnitine [periplasm] + Gamma-butyrobetaine [cytosol] => L-Carnitine [cytosol] + Gamma-butyrobetaine [periplasm]
   Genes: k141_111_122

98. Cytosine transport in via proton symport (periplasm)
   Cytosine [periplasm] + H+ [periplasm] => Cytosine [cytosol] + H+ [cytosol]
   Genes: k141_115_152

99. Crotonobetaine transport via ABC system (periplasm)
   ATP [cytosol] + Crotonobetaine [periplasm] + H2O [cytosol] => ADP [cytosol] + Crotonobetaine [cytosol] + H+ [cytosol] + Phosphate [cytosol]
   Genes: k141_64_295 and k141_64_296 and k141_64_297

100. Cronobetaine outward transport (H+ antiport)
   Crotonobetaine [periplasm] + H+ [periplasm] <=> Crotonobetaine [cytosol] + H+ [cytosol]
   Genes: k141_51_17

101. Copper transport via ABC system (periplasm), EC 3.6.3.4
   ATP [cytosol] + Copper [periplasm] + H2O [cytosol] => ADP [cytosol] + Copper [cytosol] + H+ [cytosol] + Phosphate [cytosol]
   Genes: k141_115_17 or (k141_95_354 and k141_95_355)

102. Cyanate transport via proton symport  periplasm
   Hydrogen cyanide [periplasm] + H+ [periplasm] => Hydrogen cyanide [cytosol] + H+ [cytosol]
   Genes: k141_95_292

103. Cyanate transport via proton symport (periplasm)
   Cyanate [periplasm] + H+ [periplasm] => Cyanate [cytosol] + H+ [cytosol]

104. D-cysteine uptake via ABC system (periplasm)
   ATP [cytosol] + D-Cysteine [periplasm] + H2O [cytosol] => ADP [cytosol] + D-Cysteine [cytosol] + H+ [cytosol] + Phosphate [cytosol]

105. Cytidine transport in via proton symport (periplasm)
   Cytidine [periplasm] + H+ [periplasm] => Cytidine [cytosol] + H+ [cytosol]
   Genes: k141_64_5 or k141_87_30

106. Deoxyadenosine transport in via proton symport (periplasm)
   Deoxyadenosine [periplasm] + H+ [periplasm] => Deoxyadenosine [cytosol] + H+ [cytosol]
   Genes: k141_64_5 or k141_87_30

107. D-alanine transport via ABC peptide transporter
   D-Alanine [periplasm] + ATP [cytosol] + H2O [cytosol] => ADP [cytosol] + D-Alanine [cytosol] + H+ [cytosol] + Phosphate [cytosol]
   Genes: k141_39_68 and k141_39_73 and k141_39_74 and k141_39_75 and k141_39_76

108. D-alanine transport in via proton symport (periplasm)
   D-Alanine [periplasm] + H+ [periplasm] => D-Alanine [cytosol] + H+ [cytosol]
   Genes: k141_20_71 or k141_89_39

109. M-diaminopimelic acid ABC transport (periplasm)
   Meso-2,6-Diaminoheptanedioate [periplasm] + ATP [cytosol] + H2O [cytosol] => Meso-2,6-Diaminoheptanedioate [cytosol] + ADP [cytosol] + H+ [cytosol] + Phosphate [cytosol]
   Genes: k141_57_112

110. Deoxycytidine transport in via proton symport (periplasm)
   Deoxycytidine [periplasm] + H+ [periplasm] => Deoxycytidine [cytosol] + H+ [cytosol]
   Genes: k141_64_5 or k141_87_30

111. 2-dehydro-3-deoxy-D-gluconate transport via proton symport, reversible (periplasm)
   2-Dehydro-3-deoxy-D-gluconate [periplasm] + H+ [periplasm] => 2-Dehydro-3-deoxy-D-gluconate [cytosol] + H+ [cytosol]
   Genes: k141_59_61

112. Deoxyguanosine transport in via proton symport (periplasm)
   Deoxyguanosine [periplasm] + H+ [periplasm] => Deoxyguanosine [cytosol] + H+ [cytosol]
   Genes: k141_64_5

113. Deoxyinosine transport in via proton symport (periplasm)
   Deoxyinosine [periplasm] + H+ [periplasm] => Deoxyinosine [cytosol] + H+ [cytosol]
   Genes: k141_64_5

114. Deoxy D ribose transport via proton symport periplasm
   Deoxyribose [periplasm] + H+ [periplasm] => Deoxyribose [cytosol] + H+ [cytosol]
   Genes: k141_62_42

115. D-serine transport in via proton symport (periplasm)
   H+ [periplasm] + D-Serine [periplasm] => H+ [cytosol] + D-Serine [cytosol]
   Genes: k141_20_71 or k141_89_39

116. Deoxyuridine transport in via proton symport (periplasm)
   Deoxyuridine [periplasm] + H+ [periplasm] => Deoxyuridine [cytosol] + H+ [cytosol]
   Genes: k141_64_5 or k141_87_30

117. 1-deoxy-d-xyluose transport
   1-deoxy-D-xylulose [periplasm] + H+ [periplasm] => 1-deoxy-D-xylulose [cytosol] + H+ [cytosol]

118. D-lactate transport via proton symport (periplasm)
   H+ [periplasm] + D-Lactate [periplasm] => H+ [cytosol] + D-Lactate [cytosol]
   Genes: k141_102_35 or k141_48_65

119. Ethanolamine transport in via proton symport
   Ethanolamine [periplasm] + H+ [periplasm] => Ethanolamine [cytosol] + H+ [cytosol]
   Genes: k141_87_71

120. Ethanesulfonate transport via ABC system (periplasm)
   ATP [cytosol] + Ethanesulfonate [periplasm] + H2O [cytosol] => ADP [cytosol] + Ethanesulfonate [cytosol] + H+ [cytosol] + Phosphate [cytosol]
   Genes: k141_115_133 or k141_98_459 or (k141_115_133 and k141_98_457) or (k141_98_456 and k141_98_459) or (k141_115_132 and k141_115_133 and k141_115_134) or (k141_98_456 and k141_98_457 and k141_98_459)

121. Ethanol reversible transport via diffusion (periplasm)
   Ethanol [periplasm] <=> Ethanol [cytosol]
   Genes: none (spontaneous)

122. Fructose-6-phosphate transport via phosphate antiport (periplasm)
   D-Fructose 6-phosphate [periplasm] + 2 Phosphate [cytosol] => D-Fructose 6-phosphate [cytosol] + 2 Phosphate [periplasm]
   Genes: k141_48_137

123. Fatty-acid--CoA ligase (butanoate transport via vectoral Co-A coupling)
   ATP [cytosol] + Butyrate (n-C4:0) [periplasm] + Coenzyme A [cytosol] + H+ [periplasm] => AMP [cytosol] + Butanoyl-CoA [cytosol] + H+ [cytosol] + Diphosphate [cytosol]
   Genes: k141_111_119

124. Fatty-acid--CoA ligase (isovalerate transport via vectoral Co-A coupling)
   3-Methylbutanoic acid [periplasm] + ATP [cytosol] + Coenzyme A [cytosol] + H+ [periplasm] => AMP [cytosol] + H+ [cytosol] + Isovaleryl-CoA [cytosol] + Diphosphate [cytosol]
   Genes: k141_111_119

125. Fatty-acid--CoA ligase (pentanoate / valerate transport via vectoral Co-A coupling)
   ATP [cytosol] + Coenzyme A [cytosol] + H+ [periplasm] + Pentanoate [periplasm] => AMP [cytosol] + H+ [cytosol] + Diphosphate [cytosol] + Pentanoyl-CoA [cytosol]
   Genes: k141_111_119 or k141_95_161 or k141_95_301

126. FAD transporter, periplasm
   Flavin adenine dinucleotide oxidized [cytosol] => Flavin adenine dinucleotide oxidized [periplasm]
   Genes: k141_78_22

127. Formaldehyde transport via diffusion (periplasm)
   Formaldehyde [periplasm] <=> Formaldehyde [cytosol]
   Genes: none (spontaneous)

128. Iron (III) transport via ABC system (GTP) (periplasm)
   Iron (Fe3+) [periplasm] + GTP [cytosol] + H2O [cytosol] => Iron (Fe3+) [cytosol] + GDP [cytosol] + H+ [cytosol] + Phosphate [cytosol]
   Genes: k141_39_117

129. Enterochelin transport2 via ABC system periplasm
   ATP [cytosol] + Enterochelin [cytosol] + H2O [cytosol] => ADP [cytosol] + Enterochelin [periplasm] + H+ [cytosol] + Phosphate [cytosol]
   Genes: k141_115_55 or k141_98_380

130. Enterochelin transport (secretion)
   Enterochelin [cytosol] + H+ [periplasm] => Enterochelin [periplasm] + H+ [cytosol]
   Genes: k141_98_68

131. FMN transporter, periplasm
   FMN C17H19N4O9P [cytosol] => FMN C17H19N4O9P [periplasm]
   Genes: k141_78_22

132. Fructoselysine transport via proton symport (periplasm)
   Fructoselysine [periplasm] + H+ [periplasm] => Fructoselysine [cytosol] + H+ [cytosol]

133. D-fructuronate transport via proton symport, reversible (periplasm)
   D-Fructuronate [periplasm] + H+ [periplasm] => D-Fructuronate [cytosol] + H+ [cytosol]
   Genes: k141_111_2

134. L-fucose transport via proton symport (periplasm)
   L-Fucose [periplasm] + H+ [periplasm] => L-Fucose [cytosol] + H+ [cytosol]
   Genes: k141_64_175

135. Fumarate transport via proton symport (2 H) (periplasm)
   Fumarate [periplasm] + 2 H+ [periplasm] => Fumarate [cytosol] + 2 H+ [cytosol]
   Genes: k141_14_12

136. Fumarate transport via proton symport (3 H) (periplasm)
   Fumarate [periplasm] + 3 H+ [periplasm] => Fumarate [cytosol] + 3 H+ [cytosol]
   Genes: k141_51_5 or k141_89_114 or k141_98_97

137. Sn-glycerol-3-phosphocholine transport via ABC system (periplasm)
   ATP [cytosol] + Sn-Glycero-3-phosphocholine [periplasm] + H2O [cytosol] => ADP [cytosol] + Sn-Glycero-3-phosphocholine [cytosol] + H+ [cytosol] + Phosphate [cytosol]
   Genes: k141_39_77 and k141_39_78 and k141_39_79 and k141_39_80

138. Sn-glycerol-3-phosphoethanolamine transport via ABC system (periplasm)
   ATP [cytosol] + Sn-Glycero-3-phosphoethanolamine [periplasm] + H2O [cytosol] => ADP [cytosol] + Sn-Glycero-3-phosphoethanolamine [cytosol] + H+ [cytosol] + Phosphate [cytosol]
   Genes: k141_39_77 and k141_39_78 and k141_39_79 and k141_39_80

139. Sn-glycerol-3-phosphoglycerol transport via ABC system (periplasm)
   ATP [cytosol] + Glycerophosphoglycerol [periplasm] + H2O [cytosol] => ADP [cytosol] + Glycerophosphoglycerol [cytosol] + H+ [cytosol] + Phosphate [cytosol]
   Genes: k141_39_77 and k141_39_78 and k141_39_79 and k141_39_80

140. Sn-glycerol-3-phosphoethanolamine transport via ABC system (periplasm)
   ATP [cytosol] + Sn-Glycero-3-phospho-1-inositol [periplasm] + H2O [cytosol] => ADP [cytosol] + Sn-Glycero-3-phospho-1-inositol [cytosol] + H+ [cytosol] + Phosphate [cytosol]
   Genes: k141_39_77 and k141_39_78 and k141_39_79 and k141_39_80

141. Sn-glycerol-3-phosphoserine transport via ABC system (periplasm)
   ATP [cytosol] + Glycerophosphoserine [periplasm] + H2O [cytosol] => ADP [cytosol] + Glycerophosphoserine [cytosol] + H+ [cytosol] + Phosphate [cytosol]
   Genes: k141_39_77 and k141_39_78 and k141_39_79 and k141_39_80

142. Glucose-6-phosphate transport via phosphate antiport (periplasm)
   D-Glucose 6-phosphate [periplasm] + 2 Phosphate [cytosol] => D-Glucose 6-phosphate [cytosol] + 2 Phosphate [periplasm]
   Genes: k141_48_137

143. L-galactonate transport via proton symport (periplasm)
   L-Galactonate [periplasm] + H+ [periplasm] => L-Galactonate [cytosol] + H+ [cytosol]

144. D-galactonate transport via proton symport (periplasm)
   D-Galactonate [periplasm] + H+ [periplasm] => D-Galactonate [cytosol] + H+ [cytosol]
   Genes: k141_48_158

145. D-galactarte transport via proton symport, reversible (periplasm)
   D-Galactarate [periplasm] + H+ [periplasm] => D-Galactarate [cytosol] + H+ [cytosol]
   Genes: k141_100_130 or k141_48_158 or k141_55_108 or k141_64_187

146. D-galacturonate transport via proton symport, reversible (periplasm)
   D-Galacturonate [periplasm] + H+ [periplasm] => D-Galacturonate [cytosol] + H+ [cytosol]
   Genes: k141_100_104 or (k141_89_49 and k141_89_50)

147. D-galactose transport via ABC system (periplasm), EC 3.6.3.17
   ATP [cytosol] + D-Galactose [periplasm] + H2O [cytosol] => ADP [cytosol] + D-Galactose [cytosol] + H+ [cytosol] + Phosphate [cytosol]
   Genes: (k141_68_82 and k141_68_83 and k141_68_84) or (k141_89_21 and k141_89_22 and k141_89_24) or (k141_89_21 and k141_89_22 and k141_89_23 and k141_89_24)

148. D-galactose transport in via proton symport (periplasm)
   D-Galactose [periplasm] + H+ [periplasm] => D-Galactose [cytosol] + H+ [cytosol]
   Genes: k141_64_26

149. D-Glucosamine 6-phosphate transport via phosphate antiport (periplasm)
   D-Glucosamine 6-phosphate [periplasm] + 2 Phosphate [cytosol] => D-Glucosamine 6-phosphate [cytosol] + 2 Phosphate [periplasm]
   Genes: k141_48_137

150. D-gluconate transport via proton symport, reversible (periplasm)
   D-Gluconate [periplasm] + H+ [periplasm] => D-Gluconate [cytosol] + H+ [cytosol]
   Genes: k141_111_2 or k141_39_111 or k141_39_89 or k141_62_14

151. D-glucarate transport via proton symport, reversible (periplasm)
   D-Glucarate [periplasm] + H+ [periplasm] => D-Glucarate [cytosol] + H+ [cytosol]
   Genes: k141_100_130 or k141_48_158 or k141_55_108 or k141_64_187

Subsystem: Transport, Inner Membrane